A KEGG organism pathway
Organism: Novosphingobium sp. THN1 (Prokaryotes > Bacteria > Alphaproteobacteria > Novosphingobium)
The steps and any description are KEGG's general ones. This genome's genes are matched to them by orthology.
Only part of this genome's gene assignments is listed here.

## Genes
- C7W88_03975: exodeoxyribonuclease III [K01142; EC 3.1.11.2]
- xth (C7W88_05330): exodeoxyribonuclease III [K01142; EC 3.1.11.2]
- C7W88_11510: DNA ligase (NAD(+)) LigA [K01972; EC 6.5.1.2]
- C7W88_01300: A/G-specific adenine glycosylase [K03575; EC 3.2.2.31]
- recJ (C7W88_14340): single-stranded-DNA-specific exonuclease [K07462; EC 3.1.-.-]
- C7W88_07280: DNA-formamidopyrimidine glycosylase [K10563; EC 3.2.2.23, 4.2.99.18]
- nth (C7W88_06100): endonuclease III [K10773; EC 3.2.2.-, 4.2.99.18]
- C7W88_11705: hypothetical protein [K21929; EC 3.2.2.27]

The pathway described above: Base excision repair - Novosphingobium sp. THN1
KEGG pathway not03410
Class: Genetic Information Processing > Replication and repair

Base excision repair (BER) is the predominant DNA damage repair pathway for the processing of small base lesions, derived from oxidation and alkylation damages. BER is normally defined as DNA repair initiated by lesion-specific DNA glycosylases and completed by either of the two sub-pathways: short-patch BER where only one nucleotide is replaced and long-patch BER where 2-13 nucleotides are replaced. Each sub-pathway of BER relies on the formation of protein complexes that assemble at the site of the DNA lesion and facilitate repair in a coordinated fashion. This process of complex formation appears to provide an increase in specificity and efficiency to the BER pathway, thereby facilitating the maintenance of genome integrity by preventing the accumulation of highly toxic repair intermediates.
